Glycine, serine and threonine metabolism in Yarrowia lipolytica
Subsystem of Genome-scale model of Yarrowia lipolytica W29 (yhong075-sketch/iyali26_gem), a genome-scale metabolic model of Yarrowia lipolytica. It holds 32 reactions and 26 genes.

- H2O + oxygen + aminoacetone → ammonium + hydrogen peroxide + methylglyoxal + H+_p+1 in the cytoplasm. Aminoacetone:oxygen oxidoreductase(deaminating)(flavin-containing) (EC 1.4.3.4, 1.4.3.21, 1.4.3.6), encoded by YALI1_A16422g [YALI1A16422g]. Rhea 28186, 28187; KEGG R02529; MetaNetX MNXR95149.
- H+_p+1 + NADPH + 4-phospho-L-aspartate → phosphate + NADP(+)_C21H28N7O17P3 + L-aspartate 4-semialdehyde in the cytoplasm. aspartate-semialdehyde dehydrogenase (EC 1.2.1.11), encoded by YALI1_D16809g [YALI1D16809g]. Rhea 24284, 24285; KEGG R02291; MetaNetX MNXR96039.
- H+_p+1 + NADPH + L-aspartate 4-semialdehyde → NADP(+)_C21H28N7O17P3 + L-homoserine in the cytoplasm. homoserine dehydrogenase (NADP) (EC 1.1.1.3), encoded by YALI1_D01188g [YALI1D01188g]. Rhea 15761, 15762; KEGG R01775; MetaNetX MNXR100734.
- NADP(+)_C21H28N7O17P3 + L-allothreonine ⇌ H+_p+1 + NADPH + L-2-amino-3-oxobutanoate in the cytoplasm. L-allo-threonine dehydrogenase (EC 1.1.1.381), encoded by YALI1_C09773g [YALI1C09773g]. Rhea 30055, 30056; KEGG R10851; MetaNetX MNXR96121.
- H2O + 3-phospho-serine + 2 H+_p+1 → phosphate + L-serine in the cytoplasm. phosphoserine phosphatase (L-serine) (EC 3.1.3.3), encoded by YALI1_B26749g [YALI1B26749g]. Rhea 21208, 21209; KEGG R00582; MetaNetX MNXR162386.
- L-homocysteine + L-serine → H2O + L-cystathionine in the cytoplasm. cystathionine beta-synthase (EC 4.2.1.22), encoded by COBRAProtein253 [YALI1E11255g]. MetaNetX MNXR147209.
- H2O + L-cystathionine → ammonium + 2-oxobutanoate + L-cysteine in the cytoplasm. cystathionine g-lyase (EC 4.4.1.1, 4.4.1.13), encoded by YALI1_D00614g [YALI1D00614g] or YALI1_F08705g [YALI1F08705g]. Rhea 14005, 14006; KEGG R01001; MetaNetX MNXR97012.
- L-serine + THF ⇌ H2O + 5,10-methylenetetrahydrofolate + L-glycine in the cytoplasm. glycine hydroxymethyltransferase (EC 2.1.2.1), encoded by YALI1_D28569g [YALI1D28569g] or YALI1_E19557g [YALI1E19557g]. Rhea 79695, 79696; KEGG R03284; MetaNetX MNXR100143.
- glyoxylate + L-serine ⇌ L-glycine + hydroxypyruvate in the cytoplasm. L-Serine:glyoxylate aminotransferase (EC 2.6.1.45, 2.6.1.44), encoded by YALI1_E19852g [YALI1E19852g]. Rhea 19125, 19126; KEGG R00588; MetaNetX MNXR104361.
- pyruvate + L-serine ⇌ L-alanine + hydroxypyruvate in the cytoplasm. L-Serine:pyruvate aminotransferase (EC 2.6.1.51, 2.6.1.44), encoded by YALI1_E19852g [YALI1E19852g]. Rhea 22852, 22853; KEGG R00585; MetaNetX MNXR104504.
- hydroxypyruvate ⇌ Glycerate in the cytoplasm. glyoxylate/hydroxypyruvate reductase, encoded by COBRAProtein996 [YALI1C15526g].
- H2O + oxygen + L-glycine → ammonium + glyoxylate + hydrogen peroxide in the cytoplasm. glycine:oxygen oxidoreductase;Aminoacetic acid:oxygen oxidoreductase, encoded by YALI1_F39058g [YALI1F39058g].
- L-serine → pyruvate + ammonium in the cytoplasm. L-serine deaminase (EC 4.3.1.19, 4.2.1.22, 4.3.1.15, 4.3.1.17, 4.2.3.1, 4.1.99.1, 4.2.1.13), encoded by COBRAProtein470 [YALI1E12987g]. Rhea 19169, 19170; KEGG R00220; MetaNetX MNXR146410.
- NADP(+)_C21H28N7O17P3 + L-serine → 2 H+_p+1 + NADPH + L-alpha-formylglycine in the cytoplasm. L-serine dehydrogenase (EC 1.1.1.276), encoded by YALI1_C09773g [YALI1C09773g]. Rhea 21596, 21597; KEGG R06126; MetaNetX MNXR101242.
- L-glutamate + 3-phospho-hydroxypyruvate + H+_p+1 → 2-oxoglutarate + 3-phospho-serine in the cytoplasm. phosphoserine transaminase (EC 2.6.1.52), encoded by YALI1_F09598g [YALI1F09598g]. Rhea 14329, 14330; KEGG R04173; MetaNetX MNXR162393.
- L-serine ⇌ D-serine in the cytoplasm. serine racemase (EC 5.1.1.18, 5.1.1.1, 5.1.1.10), encoded by YALI1_B25395g [YALI1B25395g]. Rhea 10980, 10981; KEGG R00589; MetaNetX MNXR104348.
- coenzyme A + L-2-amino-3-oxobutanoate → acetyl-CoA + L-glycine in the cytoplasm. glycine C-acetyltransferase (EC 2.3.1.29, 2.3.1.37), no gene assigned. Rhea 20736, 20737; KEGG R00371; MetaNetX MNXR188139.
- ATP + L-homoserine → ADP + O-phospho-L-homoserine in the cytoplasm. homoserine kinase (EC 2.7.1.39), encoded by YALI1_F17962g [YALI1F17962g]. Rhea 13985, 13986; KEGG R01771; MetaNetX MNXR100737.
- H2O + O-phospho-L-homoserine → phosphate + L-threonine in the cytoplasm. threonine synthase (EC 4.2.3.1), encoded by YALI1_F30459g [YALI1F30459g]. Rhea 10840, 10841; KEGG R01466; MetaNetX MNXR104846.
- L-threonine → ammonium + 2-oxobutanoate in the cytoplasm. L-threonine deaminase (EC 4.3.1.19, 4.3.1.17), encoded by COBRAProtein470 [YALI1E12987g]. Rhea 22108, 22109; KEGG R00996; MetaNetX MNXR104714.
- L-threonine → acetaldehyde + L-glycine in the cytoplasm. threonine aldolase (EC 4.1.2.5, 2.1.2.1, 4.1.2.48), encoded by COBRAProtein461 [YALI1A22440g]. Rhea 19625, 19626; KEGG R00751; MetaNetX MNXR104833.
- ATP + L-aspartate → ADP + 4-phospho-L-aspartate in the cytoplasm. aspartate kinase (EC 2.7.2.4), encoded by YALI1_D14532g [YALI1D14532g]. Rhea 23776, 23777; KEGG R00480; MetaNetX MNXR96085.
- THF + L-serine → H2O + 5,10-methylenetetrahydrofolate + L-glycine in the mitochondria. glycine hydroxymethyltransferase (EC 2.1.2.1), encoded by YALI1_D28569g [YALI1D28569g] or YALI1_E19557g [YALI1E19557g]. Rhea 79695, 79696; KEGG R03284; MetaNetX MNXR100143.
- L-glycine + lipoamide → carbon dioxide + S(8)-aminomethyldihydrolipoamide in the mitochondria. glycine-cleavage complex (lipoamide) (EC 1.8.1.4, 2.1.2.10), encoded by COBRAProtein387 [YALI1E00574g] and YALI1_F04082g [YALI1F04082g] and YALI1_D26360g [YALI1D26360g] and COBRAProtein385 [YALI1A09694g]. MetaNetX MNXR144964.
- THF + S(8)-aminomethyldihydrolipoamide → 5,10-methylenetetrahydrofolate + ammonium + dihydrolipoamide in the mitochondria. glycine-cleavage system (lipoamide) (EC 1.8.1.4, 2.1.2.10), encoded by COBRAProtein387 [YALI1E00574g] and YALI1_F04082g [YALI1F04082g] and YALI1_D26360g [YALI1D26360g] and COBRAProtein385 [YALI1A09694g]. Rhea 27758, 27759; KEGG R01221; MetaNetX MNXR188141.
- NAD + dihydrolipoamide → NADH + lipoamide in the mitochondria. glycine-cleavage complex (lipoamide) (EC 1.8.1.4, 2.1.2.10), encoded by COBRAProtein387 [YALI1E00574g] and YALI1_F04082g [YALI1F04082g] and YALI1_D26360g [YALI1D26360g] and COBRAProtein385 [YALI1A09694g]. MetaNetX MNXR144964.
- L-glycine + lipoylprotein → carbon dioxide + S(8)-aminomethyldihydrolipoylprotein in the mitochondria. glycine-cleavage complex (lipoylprotein) (EC 1.4.4.2), encoded by COBRAProtein385 [YALI1A09694g]. MetaNetX MNXR157852.
- THF + S(8)-aminomethyldihydrolipoylprotein → 5,10-methylenetetrahydrofolate + ammonium + dihydrolipoylprotein in the mitochondria. glycine-cleavage complex (lipoylprotein) (EC 2.1.2.10), encoded by YALI1_F04082g [YALI1F04082g]. MetaNetX MNXR144964.
- NAD + dihydrolipoylprotein → NADH + lipoylprotein in the mitochondria. glycine-cleavage complex (lipoylprotein) (EC 1.8.1.4), encoded by YALI1_D26360g [YALI1D26360g]. KEGG R03815; MetaNetX MNXR144967.
- L-allothreonine → acetaldehyde + L-glycine in the cytoplasm. L-allo-threonine aldolase (EC 4.1.2.5, 2.1.2.1, 4.1.2.48, 4.1.2.49), encoded by COBRAProtein461 [YALI1A22440g]. Rhea 26209, 26210; KEGG R06171; MetaNetX MNXR104834.
- L-threonine → 2-oxobutanoate + ammonium in the mitochondria. L-threonine deaminase (EC 4.3.1.19), encoded by YALI1_D03047g [YALI1D03047g]. Rhea 22108, 22109; KEGG R00996; MetaNetX MNXR104714.
- NAD + 3-phosphoglycerate → NADH + 3-phospho-hydroxypyruvate in the cytoplasm. phosphoglycerate dehydrogenase (EC 1.1.1.95, 1.1.1.399), encoded by YALI1_F13505g [YALI1F13505g]. Rhea 12641, 12642; KEGG R01513; MetaNetX MNXR102527.